One subsystem of ecoli_k12-draft (kshitijtandon/fisabio-gapseq-workshop), a genome-scale metabolic model of an organism or community that the file does not name: 10 reactions and 7 genes.

1. 10-Formyltetrahydrofolate:L-glutamate ligase (ADP-forming), EC 6.3.2.12
   ATP + L-Glutamate + 10-Formyltetrahydrofolate => Phosphate + H+ + ADP + 10-Formyl-THF-L-glutamate  (cytosol)
   Genes: NP_416818.1

2. 2-amino-4-hydroxy-6-hydroxymethyl-7,8-dihydropteridine:4-aminobenzoate 2-amino-4-hydroxydihydropteridine-6-methenyltransferase, EC 2.5.1.15
   ABEE + 6-hydroxymethyl dihydropterin => H2O + Dihydropteroate  (cytosol)
   Genes: NP_417644.4

3. 7,8-dihydropteroate:L-glutamate ligase (ADP-forming), EC 6.3.2.12
   ATP + L-Glutamate + Dihydropteroate => Phosphate + H+ + ADP + Dihydrofolate  (cytosol)
   Genes: NP_416818.1

4. 5,6,7,8-Tetrahydrofolate:NAD+ oxidoreductase, EC 1.5.1.3, 1.5.1.4
   NAD + Tetrahydrofolate <=> H+ + NADH + Dihydrofolate  (cytosol)
   Genes: (NP_414590.1 or NP_416123.1) and (NP_415205.1 or NP_415619.1 or NP_416138.1)

5. 5,6,7,8-Tetrahydrofolate:NADP+ oxidoreductase, EC 1.5.1.3, 1.5.1.4
   NADP + Tetrahydrofolate <=> H+ + NADPH + Dihydrofolate  (cytosol)
   Genes: (NP_414590.1 or NP_416123.1) and (NP_415205.1 or NP_415619.1 or NP_416138.1)

6. Dihydrofolate:NAD+ oxidoreductase, EC 1.5.1.3, 1.5.1.4
   NAD + Dihydrofolate <=> H+ + NADH + Folate  (cytosol)
   Genes: (NP_414590.1 or NP_416123.1) and (NP_415205.1 or NP_415619.1 or NP_416138.1)

7. Dihydrofolate:NADP+ oxidoreductase, EC 1.5.1.3, 1.5.1.4
   H+ + NADPH + Folate => NADP + Dihydrofolate  (cytosol)
   Genes: (NP_414590.1 or NP_416123.1) and (NP_415205.1 or NP_415619.1 or NP_416138.1)

8. 5,6,7,8-tetrahydrofolate:NADP+ oxidoreductase, EC 1.5.1.3, 1.5.1.4
   2 H+ + 2 NADPH + Folate => 2 NADP + Tetrahydrofolate  (cytosol)
   Genes: (NP_414590.1 or NP_416123.1) and (NP_415205.1 or NP_415619.1 or NP_416138.1)

9. 5,6,7,8-Tetrahydrofolate:NAD+ oxidoreductase, EC 1.5.1.3, 1.5.1.4
   2 H+ + 2 NADH + Folate => 2 NAD + Tetrahydrofolate  (cytosol)
   Genes: (NP_414590.1 or NP_416123.1) and (NP_415205.1 or NP_415619.1 or NP_416138.1)

10. 2-amino-4-hydroxy-6-hydroxymethyl-7,8-dihydropteridine-diphosphate:4-aminobenzoate 2-amino-4-hydroxydihydropteridine-6-methenyltransferase, EC 2.5.1.15
   ABEE + 2-Amino-4-hydroxy-6-hydroxymethyl-7-8-dihydropteridinediphosphate => PPi + H+ + Dihydropteroate  (cytosol)
   Genes: NP_417644.4

Genes: NP_414590.1, NP_416123.1, NP_415205.1, NP_415619.1, NP_416138.1, NP_416818.1, NP_417644.4

Subsystem: tetrahydrofolate biosynthesis